Ascorbate and aldarate metabolism in Spirochaeta thermophila (strain ATCC 49972 / DSM 6192 / RI 19.B1)
Subsystem of Path2Models BMID000000140398, a genome-scale metabolic model of Spirochaeta thermophila (strain ATCC 49972 / DSM 6192 / RI 19.B1). It holds 2 reactions and 4 genes.
The model assigns no subsystems; reactions are grouped by the KEGG pathway of their KEGG reaction, so a group may be only a fragment of its pathway. Arrows are two-way because the pipeline did not curate directions.

1. L-ribulose-5-phosphate 4-epimerase (MNXR4588_i), EC 5.1.3.4
   D-xylulose 5-phosphate(2-) <-> L-ribulose 5-phosphate(2-)  (intracellular)
   Genes: STHERM_c20510 or MetaCyc_GI3Y_2050_MONOMER
   KEGG R05850

2. UDP-glucose:NAD+ 6-oxidoreductase (MNXR24865_i), EC 1.1.1.22
   H2O + UDP-D-glucose(2-) + 2 NAD(+) <-> 3 H(+) + 2 NADH(2-) + UDP-alpha-D-glucuronate(3-)  (intracellular)
   Genes: STHERM_c00110 or MetaCyc_GI3Y_11_MONOMER
   KEGG R00286